Organism: Homo sapiens

## Associated metabolites
PC(22:6(5Z,8E,10Z,13Z,15E,19Z)-2OH(7S, 17S)/18:1(9Z)); PC(22:6(5Z,8E,10Z,13Z,15E,19Z)-2OH(7S, 17S)/18:2(9Z,12Z)); PC(22:6(5Z,8E,10Z,13Z,15E,19Z)-2OH(7S, 17S)/18:3(6Z,9Z,12Z)); PC(22:6(5Z,8E,10Z,13Z,15E,19Z)-2OH(7S, 17S)/18:3(9Z,12Z,15Z)); PC(22:6(5Z,8E,10Z,13Z,15E,19Z)-2OH(7S, 17S)/18:4(6Z,9Z,12Z,15Z)); PC(22:6(5Z,8E,10Z,13Z,15E,19Z)-2OH(7S, 17S)/20:0); PC(22:6(5Z,8E,10Z,13Z,15E,19Z)-2OH(7S, 17S)/20:1(11Z)); PC(22:6(5Z,8E,10Z,13Z,15E,19Z)-2OH(7S, 17S)/20:2(11Z,14Z)); PC(22:6(5Z,8E,10Z,13Z,15E,19Z)-2OH(7S, 17S)/20:3(5Z,8Z,11Z)); PC(22:6(5Z,8E,10Z,13Z,15E,19Z)-2OH(7S, 17S)/20:3(8Z,11Z,14Z)); PC(22:6(5Z,8E,10Z,13Z,15E,19Z)-2OH(7S, 17S)/20:4(5Z,8Z,11Z,14Z)); PC(22:6(5Z,8E,10Z,13Z,15E,19Z)-2OH(7S, 17S)/20:4(8Z,11Z,14Z,17Z)); PC(22:6(5Z,8E,10Z,13Z,15E,19Z)-2OH(7S, 17S)/20:5(5Z,8Z,11Z,14Z,17Z)); PC(22:6(5Z,8E,10Z,13Z,15E,19Z)-2OH(7S, 17S)/22:0); PC(22:6(5Z,8E,10Z,13Z,15E,19Z)-2OH(7S, 17S)/22:1(13Z)); PC(22:6(5Z,8E,10Z,13Z,15E,19Z)-2OH(7S, 17S)/22:2(13Z,16Z)); PC(22:6(5Z,8E,10Z,13Z,15E,19Z)-2OH(7S, 17S)/22:3(10Z,13Z,16Z)); PC(22:6(5Z,8E,10Z,13Z,15E,19Z)-2OH(7S, 17S)/22:4(7Z,10Z,13Z,16Z)); PC(22:6(5Z,8E,10Z,13Z,15E,19Z)-2OH(7S, 17S)/22:5(4Z,7Z,10Z,13Z,16Z)); PC(22:6(5Z,8E,10Z,13Z,15E,19Z)-2OH(7S, 17S)/22:5(7Z,10Z,13Z,16Z,19Z)); PC(22:6(5Z,8E,10Z,13Z,15E,19Z)-2OH(7S, 17S)/22:6(4Z,7Z,10Z,13Z,16Z,19Z)); PC(22:6(5Z,8E,10Z,13Z,15E,19Z)-2OH(7S, 17S)/24:0); PC(22:6(5Z,8E,10Z,13Z,15E,19Z)-2OH(7S, 17S)/24:1(15Z)); PC(22:6(5Z,8E,10Z,13Z,15E,19Z)-2OH(7S, 17S)/2:0); PC(22:6(5Z,8E,10Z,13Z,15E,19Z)-2OH(7S, 17S)/DiMe(11,3)); PC(22:6(5Z,8E,10Z,13Z,15E,19Z)-2OH(7S, 17S)/DiMe(11,5)); PC(22:6(5Z,8E,10Z,13Z,15E,19Z)-2OH(7S, 17S)/DiMe(13,5)); PC(22:6(5Z,8E,10Z,13Z,15E,19Z)-2OH(7S, 17S)/DiMe(9,3)); PC(22:6(5Z,8E,10Z,13Z,15E,19Z)-2OH(7S, 17S)/DiMe(9,5)); PC(22:6(5Z,8E,10Z,13Z,15E,19Z)-2OH(7S, 17S)/P-16:0); PC(22:6(5Z,8E,10Z,13Z,15E,19Z)-2OH(7S, 17S)/P-18:0); PC(22:6(5Z,8E,10Z,13Z,15E,19Z)-2OH(7S, 17S)/P-18:1(11Z)); PC(22:6(5Z,8E,10Z,13Z,15E,19Z)-2OH(7S, 17S)/P-18:1(9Z)); PC(24:0/18:1(12Z)-2OH(9,10)); PC(24:0/18:1(12Z)-O(9S,10R)); PC(24:0/18:1(9Z)-O(12,13)); PC(24:0/18:2(10E,12Z)+=O(9)); PC(24:0/18:2(9Z,11E)+=O(13)); PC(24:0/18:3(10,12,15)-OH(9)); PC(24:0/18:3(9,11,15)-OH(13)); PC(24:0/20:3(5Z,11Z,14Z)-O(8,9)); PC(24:0/20:3(5Z,8Z,11Z)-O(14R,15S)); PC(24:0/20:3(5Z,8Z,14Z)-O(11S,12R)); PC(24:0/20:3(6,8,11)-OH(5)); PC(24:0/20:3(8Z,11Z,14Z)-2OH(5,6)); PC(24:0/20:3(8Z,11Z,14Z)-O(5,6)); PC(24:0/20:4(5E,8Z,12Z,14Z)-OH(11R)); PC(24:0/20:4(5Z,7E,11Z,14Z)-OH(9)); PC(24:0/20:4(5Z,8Z,10E,14Z)-OH(12S)); PC(24:0/20:4(5Z,8Z,11Z,13E)+=O(15)); PC(24:0/20:4(5Z,8Z,11Z,13E)-OH(15S)); PC(24:0/20:4(5Z,8Z,11Z,14Z)-OH(16R)); PC(24:0/20:4(5Z,8Z,11Z,14Z)-OH(17)); PC(24:0/20:4(5Z,8Z,11Z,14Z)-OH(18R)); PC(24:0/20:4(5Z,8Z,11Z,14Z)-OH(19S)); PC(24:0/20:4(5Z,8Z,11Z,14Z)-OH(20)); PC(24:0/20:4(6E,8Z,11Z,13E)-2OH(5S,15S)); PC(24:0/20:4(6E,8Z,11Z,14Z)+=O(5)); PC(24:0/20:4(6E,8Z,11Z,14Z)-OH(5S)); PC(24:0/20:4(6Z,8E,10E,14Z)-2OH(5S,12R)); PC(24:0/20:4(7E,9E,11Z,13E)-3OH(5S,6R,15S)); PC(24:0/20:4(8Z,11Z,14Z,17Z)-2OH(5S,6R)); PC(24:0/20:5(5Z,8Z,10E,14Z,17Z)-OH(12)); PC(24:0/20:5(5Z,8Z,11Z,14Z,16E)-OH(18)); PC(24:0/20:5(5Z,8Z,11Z,14Z,16E)-OH(18R)); PC(24:0/20:5(6E,8Z,11Z,14Z,17Z)-OH(5)); PC(24:0/20:5(7Z,9Z,11E,13E,17Z)-3OH(5,6,15)); PC(24:0/22:5(4Z,7Z,10Z,13Z,19Z)-O(16,17)); PC(24:0/22:6(4Z,7Z,10Z,12E,16Z,19Z)-OH(14)); PC(24:0/22:6(4Z,7Z,10Z,13E,15E,19Z)-OH(17)); PC(24:0/22:6(4Z,7Z,11E,13Z,15E,19Z)-2OH(10S,17)); PC(24:0/22:6(4Z,8Z,10Z,13Z,16Z,19Z)-OH(7)); PC(24:0/22:6(5Z,7Z,10Z,13Z,16Z,19Z)-OH(4)); PC(24:0/22:6(5Z,8E,10Z,13Z,15E,19Z)-2OH(7S, 17S)); PC(24:0/5-iso PGF2VI); PC(24:0/6 keto-PGF1alpha); PC(24:0/LTE4); PC(24:0/PGD1); PC(24:0/PGD2); PC(24:0/PGE1); PC(24:0/PGE2); PC(24:0/PGF1alpha); PC(24:0/PGF2alpha); PC(24:0/PGJ2); PC(24:0/TXB2); PC(24:1(15Z)/18:1(12Z)-2OH(9,10)); PC(24:1(15Z)/18:1(12Z)-O(9S,10R)); PC(24:1(15Z)/18:1(9Z)-O(12,13)); PC(24:1(15Z)/18:2(10E,12Z)+=O(9)); PC(24:1(15Z)/18:2(9Z,11E)+=O(13)); PC(24:1(15Z)/18:3(10,12,15)-OH(9)); PC(24:1(15Z)/18:3(9,11,15)-OH(13)); PC(24:1(15Z)/20:3(5Z,11Z,14Z)-O(8,9)); PC(24:1(15Z)/20:3(5Z,8Z,11Z)-O(14R,15S)); PC(24:1(15Z)/20:3(5Z,8Z,14Z)-O(11S,12R)); PC(24:1(15Z)/20:3(6,8,11)-OH(5)); PC(24:1(15Z)/20:3(8Z,11Z,14Z)-2OH(5,6)); PC(24:1(15Z)/20:3(8Z,11Z,14Z)-O(5,6)); PC(24:1(15Z)/20:4(5E,8Z,12Z,14Z)-OH(11R)); PC(24:1(15Z)/20:4(5Z,7E,11Z,14Z)-OH(9)); PC(24:1(15Z)/20:4(5Z,8Z,10E,14Z)-OH(12S)); PC(24:1(15Z)/20:4(5Z,8Z,11Z,13E)+=O(15)); PC(24:1(15Z)/20:4(5Z,8Z,11Z,13E)-OH(15S)); PC(24:1(15Z)/20:4(5Z,8Z,11Z,14Z)-OH(16R)); PC(24:1(15Z)/20:4(5Z,8Z,11Z,14Z)-OH(17)); PC(24:1(15Z)/20:4(5Z,8Z,11Z,14Z)-OH(18R)); PC(24:1(15Z)/20:4(5Z,8Z,11Z,14Z)-OH(19S)); PC(24:1(15Z)/20:4(5Z,8Z,11Z,14Z)-OH(20)); PC(24:1(15Z)/20:4(6E,8Z,11Z,13E)-2OH(5S,15S)); PC(24:1(15Z)/20:4(6E,8Z,11Z,14Z)+=O(5)); PC(24:1(15Z)/20:4(6E,8Z,11Z,14Z)-OH(5S)); PC(24:1(15Z)/20:4(6Z,8E,10E,14Z)-2OH(5S,12R)); PC(24:1(15Z)/20:4(7E,9E,11Z,13E)-3OH(5S,6R,15S)); PC(24:1(15Z)/20:4(8Z,11Z,14Z,17Z)-2OH(5S,6R)); PC(24:1(15Z)/20:5(5Z,8Z,10E,14Z,17Z)-OH(12)); PC(24:1(15Z)/20:5(5Z,8Z,11Z,14Z,16E)-OH(18)); PC(24:1(15Z)/20:5(5Z,8Z,11Z,14Z,16E)-OH(18R)); PC(24:1(15Z)/20:5(6E,8Z,11Z,14Z,17Z)-OH(5)); PC(24:1(15Z)/20:5(7Z,9Z,11E,13E,17Z)-3OH(5,6,15)); PC(24:1(15Z)/22:5(4Z,7Z,10Z,13Z,19Z)-O(16,17)); PC(24:1(15Z)/22:6(4Z,7Z,10Z,12E,16Z,19Z)-OH(14)); PC(24:1(15Z)/22:6(4Z,7Z,10Z,13E,15E,19Z)-OH(17)); PC(24:1(15Z)/22:6(4Z,7Z,11E,13Z,15E,19Z)-2OH(10S,17)); PC(24:1(15Z)/22:6(4Z,8Z,10Z,13Z,16Z,19Z)-OH(7)); PC(24:1(15Z)/22:6(5Z,7Z,10Z,13Z,16Z,19Z)-OH(4)); PC(24:1(15Z)/22:6(5Z,8E,10Z,13Z,15E,19Z)-2OH(7S, 17S)); PC(24:1(15Z)/5-iso PGF2VI); PC(24:1(15Z)/6 keto-PGF1alpha); PC(24:1(15Z)/LTE4); PC(24:1(15Z)/PGD1); PC(24:1(15Z)/PGD2); PC(24:1(15Z)/PGE1); PC(24:1(15Z)/PGE2); PC(24:1(15Z)/PGF1alpha); PC(24:1(15Z)/PGF2alpha); PC(24:1(15Z)/PGJ2); PC(24:1(15Z)/TXB2); PC(2:0/18:1(12Z)-2OH(9,10)); PC(2:0/18:1(12Z)-O(9S,10R)); PC(2:0/18:1(9Z)-O(12,13)); PC(2:0/18:2(10E,12Z)+=O(9)); PC(2:0/18:2(9Z,11E)+=O(13)); PC(2:0/18:3(10,12,15)-OH(9)); PC(2:0/18:3(9,11,15)-OH(13)); PC(2:0/20:3(5Z,11Z,14Z)-O(8,9)); PC(2:0/20:3(5Z,8Z,11Z)-O(14R,15S)); PC(2:0/20:3(5Z,8Z,14Z)-O(11S,12R)); PC(2:0/20:3(6,8,11)-OH(5)); PC(2:0/20:3(8Z,11Z,14Z)-2OH(5,6)); PC(2:0/20:3(8Z,11Z,14Z)-O(5,6)); PC(2:0/20:4(5E,8Z,12Z,14Z)-OH(11R)); PC(2:0/20:4(5Z,7E,11Z,14Z)-OH(9)); PC(2:0/20:4(5Z,8Z,10E,14Z)-OH(12S)); PC(2:0/20:4(5Z,8Z,11Z,13E)+=O(15)); PC(2:0/20:4(5Z,8Z,11Z,13E)-OH(15S)); PC(2:0/20:4(5Z,8Z,11Z,14Z)-OH(16R)); PC(2:0/20:4(5Z,8Z,11Z,14Z)-OH(17)); PC(2:0/20:4(5Z,8Z,11Z,14Z)-OH(18R)); PC(2:0/20:4(5Z,8Z,11Z,14Z)-OH(19S)); PC(2:0/20:4(5Z,8Z,11Z,14Z)-OH(20)); PC(2:0/20:4(6E,8Z,11Z,13E)-2OH(5S,15S)); PC(2:0/20:4(6E,8Z,11Z,14Z)+=O(5)); PC(2:0/20:4(6E,8Z,11Z,14Z)-OH(5S)); PC(2:0/20:4(6Z,8E,10E,14Z)-2OH(5S,12R)); PC(2:0/20:4(7E,9E,11Z,13E)-3OH(5S,6R,15S)); PC(2:0/20:4(8Z,11Z,14Z,17Z)-2OH(5S,6R)); PC(2:0/20:5(5Z,8Z,10E,14Z,17Z)-OH(12)); PC(2:0/20:5(5Z,8Z,11Z,14Z,16E)-OH(18)); PC(2:0/20:5(5Z,8Z,11Z,14Z,16E)-OH(18R)); PC(2:0/20:5(6E,8Z,11Z,14Z,17Z)-OH(5)); PC(2:0/20:5(7Z,9Z,11E,13E,17Z)-3OH(5,6,15)); PC(2:0/22:5(4Z,7Z,10Z,13Z,19Z)-O(16,17)); PC(2:0/22:6(4Z,7Z,10Z,12E,16Z,19Z)-OH(14)); PC(2:0/22:6(4Z,7Z,10Z,13E,15E,19Z)-OH(17)); PC(2:0/22:6(4Z,7Z,11E,13Z,15E,19Z)-2OH(10S,17)); PC(2:0/22:6(4Z,8Z,10Z,13Z,16Z,19Z)-OH(7)); PC(2:0/22:6(5Z,7Z,10Z,13Z,16Z,19Z)-OH(4)); PC(2:0/22:6(5Z,8E,10Z,13Z,15E,19Z)-2OH(7S, 17S)); PC(2:0/5-iso PGF2VI); PC(2:0/6 keto-PGF1alpha); PC(2:0/LTE4); PC(2:0/PGD1); PC(2:0/PGD2); PC(2:0/PGE1); PC(2:0/PGE2); PC(2:0/PGF1alpha); PC(2:0/PGF2alpha); PC(2:0/PGJ2); PC(2:0/TXB2); PC(5-iso PGF2VI/14:0); PC(5-iso PGF2VI/14:1(9Z)); PC(5-iso PGF2VI/15:0); PC(5-iso PGF2VI/16:0); PC(5-iso PGF2VI/16:1(9Z)); PC(5-iso PGF2VI/17:0); PC(5-iso PGF2VI/18:0); PC(5-iso PGF2VI/18:1(11Z)); PC(5-iso PGF2VI/18:1(9Z)); PC(5-iso PGF2VI/18:2(9Z,12Z)); PC(5-iso PGF2VI/18:3(6Z,9Z,12Z)); PC(5-iso PGF2VI/18:3(9Z,12Z,15Z)); PC(5-iso PGF2VI/18:4(6Z,9Z,12Z,15Z)); PC(5-iso PGF2VI/20:0); PC(5-iso PGF2VI/20:1(11Z)); PC(5-iso PGF2VI/20:2(11Z,14Z)); PC(5-iso PGF2VI/20:3(5Z,8Z,11Z)); PC(5-iso PGF2VI/20:3(8Z,11Z,14Z)); PC(5-iso PGF2VI/20:4(5Z,8Z,11Z,14Z)); PC(5-iso PGF2VI/20:4(8Z,11Z,14Z,17Z)); PC(5-iso PGF2VI/20:5(5Z,8Z,11Z,14Z,17Z)); PC(5-iso PGF2VI/22:0); PC(5-iso PGF2VI/22:1(13Z)); PC(5-iso PGF2VI/22:2(13Z,16Z)); PC(5-iso PGF2VI/22:3(10Z,13Z,16Z)); PC(5-iso PGF2VI/22:4(7Z,10Z,13Z,16Z)); PC(5-iso PGF2VI/22:5(4Z,7Z,10Z,13Z,16Z)); PC(5-iso PGF2VI/22:5(7Z,10Z,13Z,16Z,19Z)); PC(5-iso PGF2VI/22:6(4Z,7Z,10Z,13Z,16Z,19Z)); PC(5-iso PGF2VI/24:0); PC(5-iso PGF2VI/24:1(15Z)); PC(5-iso PGF2VI/2:0); PC(5-iso PGF2VI/DiMe(11,3)); PC(5-iso PGF2VI/DiMe(11,5)); PC(5-iso PGF2VI/DiMe(13,5)); PC(5-iso PGF2VI/DiMe(9,3)); PC(5-iso PGF2VI/DiMe(9,5)); PC(5-iso PGF2VI/P-16:0); PC(5-iso PGF2VI/P-18:0); PC(5-iso PGF2VI/P-18:1(11Z)); PC(5-iso PGF2VI/P-18:1(9Z)); PC(6 keto-PGF1alpha/14:0); PC(6 keto-PGF1alpha/14:1(9Z)); PC(6 keto-PGF1alpha/15:0); PC(6 keto-PGF1alpha/16:0); PC(6 keto-PGF1alpha/16:1(9Z)); PC(6 keto-PGF1alpha/17:0); PC(6 keto-PGF1alpha/18:0); PC(6 keto-PGF1alpha/18:1(11Z)); PC(6 keto-PGF1alpha/18:1(9Z)); PC(6 keto-PGF1alpha/18:2(9Z,12Z)); PC(6 keto-PGF1alpha/18:3(6Z,9Z,12Z)); PC(6 keto-PGF1alpha/18:3(9Z,12Z,15Z)); PC(6 keto-PGF1alpha/18:4(6Z,9Z,12Z,15Z)); PC(6 keto-PGF1alpha/20:0); PC(6 keto-PGF1alpha/20:1(11Z)); PC(6 keto-PGF1alpha/20:2(11Z,14Z)); PC(6 keto-PGF1alpha/20:3(5Z,8Z,11Z)); PC(6 keto-PGF1alpha/20:3(8Z,11Z,14Z)); PC(6 keto-PGF1alpha/20:4(5Z,8Z,11Z,14Z)); PC(6 keto-PGF1alpha/20:4(8Z,11Z,14Z,17Z)); PC(6 keto-PGF1alpha/20:5(5Z,8Z,11Z,14Z,17Z)); PC(6 keto-PGF1alpha/22:0); PC(6 keto-PGF1alpha/22:1(13Z)); PC(6 keto-PGF1alpha/22:2(13Z,16Z)); PC(6 keto-PGF1alpha/22:3(10Z,13Z,16Z)); PC(6 keto-PGF1alpha/22:4(7Z,10Z,13Z,16Z)); PC(6 keto-PGF1alpha/22:5(4Z,7Z,10Z,13Z,16Z)); PC(6 keto-PGF1alpha/22:5(7Z,10Z,13Z,16Z,19Z)); PC(6 keto-PGF1alpha/22:6(4Z,7Z,10Z,13Z,16Z,19Z)); PC(6 keto-PGF1alpha/24:0); PC(6 keto-PGF1alpha/24:1(15Z)); PC(6 keto-PGF1alpha/2:0); PC(6 keto-PGF1alpha/DiMe(11,3)); PC(6 keto-PGF1alpha/DiMe(11,5)); PC(6 keto-PGF1alpha/DiMe(13,5)); PC(6 keto-PGF1alpha/DiMe(9,3)); PC(6 keto-PGF1alpha/DiMe(9,5)); PC(6 keto-PGF1alpha/P-16:0); PC(6 keto-PGF1alpha/P-18:0); PC(6 keto-PGF1alpha/P-18:1(11Z)); PC(6 keto-PGF1alpha/P-18:1(9Z)); PC(6:2(3E,5E)/14:2(11E,13E)); PC(DiMe(11,3)/18:1(12Z)-2OH(9,10)); PC(DiMe(11,3)/18:1(12Z)-O(9S,10R)); PC(DiMe(11,3)/18:1(9Z)-O(12,13)); PC(DiMe(11,3)/18:2(10E,12Z)+=O(9)); PC(DiMe(11,3)/18:2(9Z,11E)+=O(13)); PC(DiMe(11,3)/18:3(10,12,15)-OH(9)); PC(DiMe(11,3)/18:3(9,11,15)-OH(13)); PC(DiMe(11,3)/20:3(5Z,11Z,14Z)-O(8,9)); PC(DiMe(11,3)/20:3(5Z,8Z,11Z)-O(14R,15S)); PC(DiMe(11,3)/20:3(5Z,8Z,14Z)-O(11S,12R)); PC(DiMe(11,3)/20:3(6,8,11)-OH(5)); PC(DiMe(11,3)/20:3(8Z,11Z,14Z)-2OH(5,6)); PC(DiMe(11,3)/20:3(8Z,11Z,14Z)-O(5,6)); PC(DiMe(11,3)/20:4(5E,8Z,12Z,14Z)-OH(11R)); PC(DiMe(11,3)/20:4(5Z,7E,11Z,14Z)-OH(9)); PC(DiMe(11,3)/20:4(5Z,8Z,10E,14Z)-OH(12S)); PC(DiMe(11,3)/20:4(5Z,8Z,11Z,13E)+=O(15)); PC(DiMe(11,3)/20:4(5Z,8Z,11Z,13E)-OH(15S)); PC(DiMe(11,3)/20:4(5Z,8Z,11Z,14Z)-OH(16R)); PC(DiMe(11,3)/20:4(5Z,8Z,11Z,14Z)-OH(17)); PC(DiMe(11,3)/20:4(5Z,8Z,11Z,14Z)-OH(18R)); PC(DiMe(11,3)/20:4(5Z,8Z,11Z,14Z)-OH(19S)); PC(DiMe(11,3)/20:4(5Z,8Z,11Z,14Z)-OH(20)); PC(DiMe(11,3)/20:4(6E,8Z,11Z,13E)-2OH(5S,15S)); PC(DiMe(11,3)/20:4(6E,8Z,11Z,14Z)+=O(5)); PC(DiMe(11,3)/20:4(6E,8Z,11Z,14Z)-OH(5S)); PC(DiMe(11,3)/20:4(6Z,8E,10E,14Z)-2OH(5S,12R)); PC(DiMe(11,3)/20:4(7E,9E,11Z,13E)-3OH(5S,6R,15S)); PC(DiMe(11,3)/20:4(8Z,11Z,14Z,17Z)-2OH(5S,6R)); PC(DiMe(11,3)/20:5(5Z,8Z,10E,14Z,17Z)-OH(12)); PC(DiMe(11,3)/20:5(5Z,8Z,11Z,14Z,16E)-OH(18)); PC(DiMe(11,3)/20:5(5Z,8Z,11Z,14Z,16E)-OH(18R)); PC(DiMe(11,3)/20:5(6E,8Z,11Z,14Z,17Z)-OH(5)); PC(DiMe(11,3)/20:5(7Z,9Z,11E,13E,17Z)-3OH(5,6,15)); PC(DiMe(11,3)/22:5(4Z,7Z,10Z,13Z,19Z)-O(16,17)); PC(DiMe(11,3)/22:6(4Z,7Z,10Z,12E,16Z,19Z)-OH(14)); PC(DiMe(11,3)/22:6(4Z,7Z,10Z,13E,15E,19Z)-OH(17)); PC(DiMe(11,3)/22:6(4Z,7Z,11E,13Z,15E,19Z)-2OH(10S,17)); PC(DiMe(11,3)/22:6(4Z,8Z,10Z,13Z,16Z,19Z)-OH(7)); PC(DiMe(11,3)/22:6(5Z,7Z,10Z,13Z,16Z,19Z)-OH(4)); PC(DiMe(11,3)/22:6(5Z,8E,10Z,13Z,15E,19Z)-2OH(7S, 17S)); PC(DiMe(11,3)/5-iso PGF2VI); PC(DiMe(11,3)/6 keto-PGF1alpha); PC(DiMe(11,3)/DiMe(11,3)); PC(DiMe(11,3)/DiMe(11,5)); PC(DiMe(11,3)/DiMe(13,5)); PC(DiMe(11,3)/DiMe(9,3)); PC(DiMe(11,3)/DiMe(9,5)); PC(DiMe(11,3)/LTE4); PC(DiMe(11,3)/MonoMe(11,3)); PC(DiMe(11,3)/MonoMe(11,5)); PC(DiMe(11,3)/MonoMe(13,5)); PC(DiMe(11,3)/MonoMe(9,5)); PC(DiMe(11,3)/PGD1); PC(DiMe(11,3)/PGD2); PC(DiMe(11,3)/PGE1); PC(DiMe(11,3)/PGE2); PC(DiMe(11,3)/PGF1alpha); PC(DiMe(11,3)/PGF2alpha); PC(DiMe(11,3)/PGJ2); PC(DiMe(11,3)/TXB2); PC(DiMe(11,5)/18:1(12Z)-2OH(9,10)); PC(DiMe(11,5)/18:1(12Z)-O(9S,10R)); PC(DiMe(11,5)/18:1(9Z)-O(12,13)); PC(DiMe(11,5)/18:2(10E,12Z)+=O(9)); PC(DiMe(11,5)/18:2(9Z,11E)+=O(13)); PC(DiMe(11,5)/18:3(10,12,15)-OH(9)); PC(DiMe(11,5)/18:3(9,11,15)-OH(13)); PC(DiMe(11,5)/20:3(5Z,11Z,14Z)-O(8,9)); PC(DiMe(11,5)/20:3(5Z,8Z,11Z)-O(14R,15S)); PC(DiMe(11,5)/20:3(5Z,8Z,14Z)-O(11S,12R)); PC(DiMe(11,5)/20:3(6,8,11)-OH(5)); PC(DiMe(11,5)/20:3(8Z,11Z,14Z)-2OH(5,6)); PC(DiMe(11,5)/20:3(8Z,11Z,14Z)-O(5,6)); PC(DiMe(11,5)/20:4(5E,8Z,12Z,14Z)-OH(11R)); PC(DiMe(11,5)/20:4(5Z,7E,11Z,14Z)-OH(9)); PC(DiMe(11,5)/20:4(5Z,8Z,10E,14Z)-OH(12S)); PC(DiMe(11,5)/20:4(5Z,8Z,11Z,13E)+=O(15)); PC(DiMe(11,5)/20:4(5Z,8Z,11Z,13E)-OH(15S)); PC(DiMe(11,5)/20:4(5Z,8Z,11Z,14Z)-OH(16R)); PC(DiMe(11,5)/20:4(5Z,8Z,11Z,14Z)-OH(17)); PC(DiMe(11,5)/20:4(5Z,8Z,11Z,14Z)-OH(18R)); PC(DiMe(11,5)/20:4(5Z,8Z,11Z,14Z)-OH(19S)); PC(DiMe(11,5)/20:4(5Z,8Z,11Z,14Z)-OH(20)); PC(DiMe(11,5)/20:4(6E,8Z,11Z,13E)-2OH(5S,15S)); PC(DiMe(11,5)/20:4(6E,8Z,11Z,14Z)+=O(5)); PC(DiMe(11,5)/20:4(6E,8Z,11Z,14Z)-OH(5S)); PC(DiMe(11,5)/20:4(6Z,8E,10E,14Z)-2OH(5S,12R)); PC(DiMe(11,5)/20:4(7E,9E,11Z,13E)-3OH(5S,6R,15S)); PC(DiMe(11,5)/20:4(8Z,11Z,14Z,17Z)-2OH(5S,6R)); PC(DiMe(11,5)/20:5(5Z,8Z,10E,14Z,17Z)-OH(12)); PC(DiMe(11,5)/20:5(5Z,8Z,11Z,14Z,16E)-OH(18)); PC(DiMe(11,5)/20:5(5Z,8Z,11Z,14Z,16E)-OH(18R)); PC(DiMe(11,5)/20:5(6E,8Z,11Z,14Z,17Z)-OH(5)); PC(DiMe(11,5)/20:5(7Z,9Z,11E,13E,17Z)-3OH(5,6,15)); PC(DiMe(11,5)/22:5(4Z,7Z,10Z,13Z,19Z)-O(16,17)); PC(DiMe(11,5)/22:6(4Z,7Z,10Z,12E,16Z,19Z)-OH(14)); PC(DiMe(11,5)/22:6(4Z,7Z,10Z,13E,15E,19Z)-OH(17)); PC(DiMe(11,5)/22:6(4Z,7Z,11E,13Z,15E,19Z)-2OH(10S,17)); PC(DiMe(11,5)/22:6(4Z,8Z,10Z,13Z,16Z,19Z)-OH(7)); PC(DiMe(11,5)/22:6(5Z,7Z,10Z,13Z,16Z,19Z)-OH(4)); PC(DiMe(11,5)/22:6(5Z,8E,10Z,13Z,15E,19Z)-2OH(7S, 17S)); PC(DiMe(11,5)/5-iso PGF2VI); PC(DiMe(11,5)/6 keto-PGF1alpha); PC(DiMe(11,5)/DiMe(11,3)); PC(DiMe(11,5)/DiMe(11,5)); PC(DiMe(11,5)/DiMe(13,5)); PC(DiMe(11,5)/DiMe(9,3)); PC(DiMe(11,5)/DiMe(9,5)); PC(DiMe(11,5)/LTE4); PC(DiMe(11,5)/MonoMe(11,3)); PC(DiMe(11,5)/MonoMe(11,5)); PC(DiMe(11,5)/MonoMe(13,5)); PC(DiMe(11,5)/MonoMe(9,5)); PC(DiMe(11,5)/PGD1); PC(DiMe(11,5)/PGD2); PC(DiMe(11,5)/PGE1); PC(DiMe(11,5)/PGE2); PC(DiMe(11,5)/PGF1alpha); PC(DiMe(11,5)/PGF2alpha); PC(DiMe(11,5)/PGJ2); PC(DiMe(11,5)/TXB2); PC(DiMe(13,5)/18:1(12Z)-2OH(9,10)); PC(DiMe(13,5)/18:1(12Z)-O(9S,10R)); PC(DiMe(13,5)/18:1(9Z)-O(12,13)); PC(DiMe(13,5)/18:2(10E,12Z)+=O(9)); PC(DiMe(13,5)/18:2(9Z,11E)+=O(13)); PC(DiMe(13,5)/18:3(10,12,15)-OH(9)); PC(DiMe(13,5)/18:3(9,11,15)-OH(13)); PC(DiMe(13,5)/20:3(5Z,11Z,14Z)-O(8,9)); PC(DiMe(13,5)/20:3(5Z,8Z,11Z)-O(14R,15S)); PC(DiMe(13,5)/20:3(5Z,8Z,14Z)-O(11S,12R)); PC(DiMe(13,5)/20:3(6,8,11)-OH(5)); PC(DiMe(13,5)/20:3(8Z,11Z,14Z)-2OH(5,6)); PC(DiMe(13,5)/20:3(8Z,11Z,14Z)-O(5,6)); PC(DiMe(13,5)/20:4(5E,8Z,12Z,14Z)-OH(11R)); PC(DiMe(13,5)/20:4(5Z,7E,11Z,14Z)-OH(9)); PC(DiMe(13,5)/20:4(5Z,8Z,10E,14Z)-OH(12S)); PC(DiMe(13,5)/20:4(5Z,8Z,11Z,13E)+=O(15)); PC(DiMe(13,5)/20:4(5Z,8Z,11Z,13E)-OH(15S)); PC(DiMe(13,5)/20:4(5Z,8Z,11Z,14Z)-OH(16R)); PC(DiMe(13,5)/20:4(5Z,8Z,11Z,14Z)-OH(17)); PC(DiMe(13,5)/20:4(5Z,8Z,11Z,14Z)-OH(18R)); PC(DiMe(13,5)/20:4(5Z,8Z,11Z,14Z)-OH(19S)); PC(DiMe(13,5)/20:4(5Z,8Z,11Z,14Z)-OH(20)); PC(DiMe(13,5)/20:4(6E,8Z,11Z,13E)-2OH(5S,15S)); PC(DiMe(13,5)/20:4(6E,8Z,11Z,14Z)+=O(5)); PC(DiMe(13,5)/20:4(6E,8Z,11Z,14Z)-OH(5S)); PC(DiMe(13,5)/20:4(6Z,8E,10E,14Z)-2OH(5S,12R)); PC(DiMe(13,5)/20:4(7E,9E,11Z,13E)-3OH(5S,6R,15S)); PC(DiMe(13,5)/20:4(8Z,11Z,14Z,17Z)-2OH(5S,6R)); PC(DiMe(13,5)/20:5(5Z,8Z,10E,14Z,17Z)-OH(12)); PC(DiMe(13,5)/20:5(5Z,8Z,11Z,14Z,16E)-OH(18)); PC(DiMe(13,5)/20:5(5Z,8Z,11Z,14Z,16E)-OH(18R)); PC(DiMe(13,5)/20:5(6E,8Z,11Z,14Z,17Z)-OH(5)); PC(DiMe(13,5)/20:5(7Z,9Z,11E,13E,17Z)-3OH(5,6,15)); PC(DiMe(13,5)/22:5(4Z,7Z,10Z,13Z,19Z)-O(16,17)); PC(DiMe(13,5)/22:6(4Z,7Z,10Z,12E,16Z,19Z)-OH(14)); PC(DiMe(13,5)/22:6(4Z,7Z,10Z,13E,15E,19Z)-OH(17)); PC(DiMe(13,5)/22:6(4Z,7Z,11E,13Z,15E,19Z)-2OH(10S,17)); PC(DiMe(13,5)/22:6(4Z,8Z,10Z,13Z,16Z,19Z)-OH(7)); PC(DiMe(13,5)/22:6(5Z,7Z,10Z,13Z,16Z,19Z)-OH(4)); PC(DiMe(13,5)/22:6(5Z,8E,10Z,13Z,15E,19Z)-2OH(7S, 17S)); PC(DiMe(13,5)/5-iso PGF2VI); PC(DiMe(13,5)/6 keto-PGF1alpha); PC(DiMe(13,5)/DiMe(11,3)); PC(DiMe(13,5)/DiMe(11,5)); PC(DiMe(13,5)/DiMe(13,5)); PC(DiMe(13,5)/DiMe(9,3)); PC(DiMe(13,5)/DiMe(9,5)); PC(DiMe(13,5)/LTE4); PC(DiMe(13,5)/MonoMe(11,3)); PC(DiMe(13,5)/MonoMe(11,5)); PC(DiMe(13,5)/MonoMe(13,5)); PC(DiMe(13,5)/MonoMe(9,5)); PC(DiMe(13,5)/PGD1); PC(DiMe(13,5)/PGD2); PC(DiMe(13,5)/PGE1); PC(DiMe(13,5)/PGE2); PC(DiMe(13,5)/PGF1alpha); PC(DiMe(13,5)/PGF2alpha); PC(DiMe(13,5)/PGJ2); PC(DiMe(13,5)/TXB2); PC(DiMe(9,3)/18:1(12Z)-2OH(9,10)); PC(DiMe(9,3)/18:1(12Z)-O(9S,10R)); PC(DiMe(9,3)/18:1(9Z)-O(12,13)); PC(DiMe(9,3)/18:2(10E,12Z)+=O(9)); PC(DiMe(9,3)/18:2(9Z,11E)+=O(13)); PC(DiMe(9,3)/18:3(10,12,15)-OH(9)); PC(DiMe(9,3)/18:3(9,11,15)-OH(13)); PC(DiMe(9,3)/20:3(5Z,11Z,14Z)-O(8,9)); PC(DiMe(9,3)/20:3(5Z,8Z,11Z)-O(14R,15S)); PC(DiMe(9,3)/20:3(5Z,8Z,14Z)-O(11S,12R)); PC(DiMe(9,3)/20:3(6,8,11)-OH(5)); PC(DiMe(9,3)/20:3(8Z,11Z,14Z)-2OH(5,6)); PC(DiMe(9,3)/20:3(8Z,11Z,14Z)-O(5,6)); PC(DiMe(9,3)/20:4(5E,8Z,12Z,14Z)-OH(11R)); PC(DiMe(9,3)/20:4(5Z,7E,11Z,14Z)-OH(9)); PC(DiMe(9,3)/20:4(5Z,8Z,10E,14Z)-OH(12S)); PC(DiMe(9,3)/20:4(5Z,8Z,11Z,13E)+=O(15)); PC(DiMe(9,3)/20:4(5Z,8Z,11Z,13E)-OH(15S)); PC(DiMe(9,3)/20:4(5Z,8Z,11Z,14Z)-OH(16R)); PC(DiMe(9,3)/20:4(5Z,8Z,11Z,14Z)-OH(17)); PC(DiMe(9,3)/20:4(5Z,8Z,11Z,14Z)-OH(18R)); PC(DiMe(9,3)/20:4(5Z,8Z,11Z,14Z)-OH(19S)); PC(DiMe(9,3)/20:4(5Z,8Z,11Z,14Z)-OH(20)); PC(DiMe(9,3)/20:4(6E,8Z,11Z,13E)-2OH(5S,15S)); PC(DiMe(9,3)/20:4(6E,8Z,11Z,14Z)+=O(5)); PC(DiMe(9,3)/20:4(6E,8Z,11Z,14Z)-OH(5S)); PC(DiMe(9,3)/20:4(6Z,8E,10E,14Z)-2OH(5S,12R)); PC(DiMe(9,3)/20:4(7E,9E,11Z,13E)-3OH(5S,6R,15S)); PC(DiMe(9,3)/20:4(8Z,11Z,14Z,17Z)-2OH(5S,6R)); PC(DiMe(9,3)/20:5(5Z,8Z,10E,14Z,17Z)-OH(12)); PC(DiMe(9,3)/20:5(5Z,8Z,11Z,14Z,16E)-OH(18)); PC(DiMe(9,3)/20:5(5Z,8Z,11Z,14Z,16E)-OH(18R)); PC(DiMe(9,3)/20:5(6E,8Z,11Z,14Z,17Z)-OH(5)); PC(DiMe(9,3)/20:5(7Z,9Z,11E,13E,17Z)-3OH(5,6,15)); PC(DiMe(9,3)/22:5(4Z,7Z,10Z,13Z,19Z)-O(16,17)); PC(DiMe(9,3)/22:6(4Z,7Z,10Z,12E,16Z,19Z)-OH(14)); PC(DiMe(9,3)/22:6(4Z,7Z,10Z,13E,15E,19Z)-OH(17)); PC(DiMe(9,3)/22:6(4Z,7Z,11E,13Z,15E,19Z)-2OH(10S,17)); PC(DiMe(9,3)/22:6(4Z,8Z,10Z,13Z,16Z,19Z)-OH(7)); PC(DiMe(9,3)/22:6(5Z,7Z,10Z,13Z,16Z,19Z)-OH(4)); PC(DiMe(9,3)/22:6(5Z,8E,10Z,13Z,15E,19Z)-2OH(7S, 17S)); PC(DiMe(9,3)/5-iso PGF2VI); PC(DiMe(9,3)/6 keto-PGF1alpha); PC(DiMe(9,3)/DiMe(11,3)); PC(DiMe(9,3)/DiMe(11,5)); PC(DiMe(9,3)/DiMe(13,5)); PC(DiMe(9,3)/DiMe(9,3)); PC(DiMe(9,3)/DiMe(9,5)); PC(DiMe(9,3)/LTE4); PC(DiMe(9,3)/MonoMe(11,3)); PC(DiMe(9,3)/MonoMe(11,5)); PC(DiMe(9,3)/MonoMe(13,5)); PC(DiMe(9,3)/MonoMe(9,5)); PC(DiMe(9,3)/PGD1); PC(DiMe(9,3)/PGD2); PC(DiMe(9,3)/PGE1); PC(DiMe(9,3)/PGE2); PC(DiMe(9,3)/PGF1alpha); PC(DiMe(9,3)/PGF2alpha); PC(DiMe(9,3)/PGJ2); PC(DiMe(9,3)/TXB2); PC(DiMe(9,5)/18:1(12Z)-2OH(9,10)); PC(DiMe(9,5)/18:1(12Z)-O(9S,10R)); PC(DiMe(9,5)/18:1(9Z)-O(12,13)); PC(DiMe(9,5)/18:2(10E,12Z)+=O(9)); PC(DiMe(9,5)/18:2(9Z,11E)+=O(13)); PC(DiMe(9,5)/18:3(10,12,15)-OH(9)); PC(DiMe(9,5)/18:3(9,11,15)-OH(13)); PC(DiMe(9,5)/20:3(5Z,11Z,14Z)-O(8,9)); PC(DiMe(9,5)/20:3(5Z,8Z,11Z)-O(14R,15S)); PC(DiMe(9,5)/20:3(5Z,8Z,14Z)-O(11S,12R)); PC(DiMe(9,5)/20:3(6,8,11)-OH(5)); PC(DiMe(9,5)/20:3(8Z,11Z,14Z)-2OH(5,6)); PC(DiMe(9,5)/20:3(8Z,11Z,14Z)-O(5,6)); PC(DiMe(9,5)/20:4(5E,8Z,12Z,14Z)-OH(11R)); PC(DiMe(9,5)/20:4(5Z,7E,11Z,14Z)-OH(9)); PC(DiMe(9,5)/20:4(5Z,8Z,10E,14Z)-OH(12S)); PC(DiMe(9,5)/20:4(5Z,8Z,11Z,13E)+=O(15)); PC(DiMe(9,5)/20:4(5Z,8Z,11Z,13E)-OH(15S)); PC(DiMe(9,5)/20:4(5Z,8Z,11Z,14Z)-OH(16R)); PC(DiMe(9,5)/20:4(5Z,8Z,11Z,14Z)-OH(17)); PC(DiMe(9,5)/20:4(5Z,8Z,11Z,14Z)-OH(18R)); PC(DiMe(9,5)/20:4(5Z,8Z,11Z,14Z)-OH(19S)); PC(DiMe(9,5)/20:4(5Z,8Z,11Z,14Z)-OH(20)); PC(DiMe(9,5)/20:4(6E,8Z,11Z,13E)-2OH(5S,15S)); PC(DiMe(9,5)/20:4(6E,8Z,11Z,14Z)+=O(5)); PC(DiMe(9,5)/20:4(6E,8Z,11Z,14Z)-OH(5S)); PC(DiMe(9,5)/20:4(6Z,8E,10E,14Z)-2OH(5S,12R)); PC(DiMe(9,5)/20:4(7E,9E,11Z,13E)-3OH(5S,6R,15S)); PC(DiMe(9,5)/20:4(8Z,11Z,14Z,17Z)-2OH(5S,6R)); PC(DiMe(9,5)/20:5(5Z,8Z,10E,14Z,17Z)-OH(12)); PC(DiMe(9,5)/20:5(5Z,8Z,11Z,14Z,16E)-OH(18)); PC(DiMe(9,5)/20:5(5Z,8Z,11Z,14Z,16E)-OH(18R)); PC(DiMe(9,5)/20:5(6E,8Z,11Z,14Z,17Z)-OH(5)); PC(DiMe(9,5)/20:5(7Z,9Z,11E,13E,17Z)-3OH(5,6,15)); PC(DiMe(9,5)/22:5(4Z,7Z,10Z,13Z,19Z)-O(16,17)); PC(DiMe(9,5)/22:6(4Z,7Z,10Z,12E,16Z,19Z)-OH(14)); PC(DiMe(9,5)/22:6(4Z,7Z,10Z,13E,15E,19Z)-OH(17)); PC(DiMe(9,5)/22:6(4Z,7Z,11E,13Z,15E,19Z)-2OH(10S,17)); PC(DiMe(9,5)/22:6(4Z,8Z,10Z,13Z,16Z,19Z)-OH(7)); PC(DiMe(9,5)/22:6(5Z,7Z,10Z,13Z,16Z,19Z)-OH(4)); PC(DiMe(9,5)/22:6(5Z,8E,10Z,13Z,15E,19Z)-2OH(7S, 17S)); PC(DiMe(9,5)/5-iso PGF2VI); PC(DiMe(9,5)/6 keto-PGF1alpha); PC(DiMe(9,5)/DiMe(11,3)); PC(DiMe(9,5)/DiMe(11,5)); PC(DiMe(9,5)/DiMe(13,5)); PC(DiMe(9,5)/DiMe(9,3)); PC(DiMe(9,5)/DiMe(9,5)); PC(DiMe(9,5)/LTE4); PC(DiMe(9,5)/MonoMe(11,3)); PC(DiMe(9,5)/MonoMe(11,5)); PC(DiMe(9,5)/MonoMe(13,5)); PC(DiMe(9,5)/MonoMe(9,5)); PC(DiMe(9,5)/PGD1); PC(DiMe(9,5)/PGD2); PC(DiMe(9,5)/PGE1); PC(DiMe(9,5)/PGE2); PC(DiMe(9,5)/PGF1alpha); PC(DiMe(9,5)/PGF2alpha); PC(DiMe(9,5)/PGJ2); PC(DiMe(9,5)/TXB2); PC(LTE4/14:0); PC(LTE4/14:1(9Z)); PC(LTE4/15:0); PC(LTE4/16:0); PC(LTE4/16:1(9Z)); PC(LTE4/17:0); PC(LTE4/18:0); PC(LTE4/18:1(11Z)); PC(LTE4/18:1(9Z)); PC(LTE4/18:2(9Z,12Z)); PC(LTE4/18:3(6Z,9Z,12Z)); PC(LTE4/18:3(9Z,12Z,15Z)); PC(LTE4/18:4(6Z,9Z,12Z,15Z)); PC(LTE4/20:0); PC(LTE4/20:1(11Z)); PC(LTE4/20:2(11Z,14Z)); PC(LTE4/20:3(5Z,8Z,11Z)); PC(LTE4/20:3(8Z,11Z,14Z)); PC(LTE4/20:4(5Z,8Z,11Z,14Z)); PC(LTE4/20:4(8Z,11Z,14Z,17Z)); PC(LTE4/20:5(5Z,8Z,11Z,14Z,17Z)); PC(LTE4/22:0); PC(LTE4/22:1(13Z)); PC(LTE4/22:2(13Z,16Z)); PC(LTE4/22:3(10Z,13Z,16Z)); PC(LTE4/22:4(7Z,10Z,13Z,16Z)); PC(LTE4/22:5(4Z,7Z,10Z,13Z,16Z)); PC(LTE4/22:5(7Z,10Z,13Z,16Z,19Z)); PC(LTE4/22:6(4Z,7Z,10Z,13Z,16Z,19Z)); PC(LTE4/24:0); PC(LTE4/24:1(15Z)); PC(LTE4/2:0); PC(LTE4/DiMe(11,3)); PC(LTE4/DiMe(11,5)); PC(LTE4/DiMe(13,5)); PC(LTE4/DiMe(9,3)); PC(LTE4/DiMe(9,5)); PC(LTE4/P-16:0); PC(LTE4/P-18:0); PC(LTE4/P-18:1(11Z)); PC(LTE4/P-18:1(9Z)); PC(MonoMe(11,3)/DiMe(11,3)); PC(MonoMe(11,3)/DiMe(11,5)); PC(MonoMe(11,3)/DiMe(13,5)); PC(MonoMe(11,3)/DiMe(9,3)); PC(MonoMe(11,3)/DiMe(9,5)); PC(MonoMe(11,3)/MonoMe(11,3)); PC(MonoMe(11,3)/MonoMe(11,5)); PC(MonoMe(11,3)/MonoMe(13,5)); PC(MonoMe(11,3)/MonoMe(9,5)); PC(MonoMe(11,5)/DiMe(11,3)); PC(MonoMe(11,5)/DiMe(11,5)); PC(MonoMe(11,5)/DiMe(13,5)); PC(MonoMe(11,5)/DiMe(9,3)); PC(MonoMe(11,5)/DiMe(9,5)); PC(MonoMe(11,5)/MonoMe(11,3)); PC(MonoMe(11,5)/MonoMe(11,5)); PC(MonoMe(11,5)/MonoMe(13,5)); PC(MonoMe(11,5)/MonoMe(9,5)); PC(MonoMe(13,5)/DiMe(11,3)); PC(MonoMe(13,5)/DiMe(11,5)); PC(MonoMe(13,5)/DiMe(13,5)); PC(MonoMe(13,5)/DiMe(9,3))

Protein: Group IID secretory phospholipase A2 (gene PLA2G2D, UniProt Q9UNK4, HMDBP00073, locus 1p36.12); also called GIID sPLA2, PLA2IID, Phosphatidylcholine 2-acylhydrolase 2D, Secretory-type PLA, stroma-associated homolog, sPLA2-IID (part 10 of 11)